1780380.0 (lanl/friendlyNets): Arginine and proline metabolism
Organism: Eubacteriaceae bacterium CHKCI004
11 reactions and 10 genes.
The model file names no subsystems; reactions are grouped by the subsystem or pathway that their identifiers have in BiGG, VMH, KEGG or MetaCyc, so a group may be only a fragment of its pathway.

reaction | equation | compartment | EC | gene rule | PMID
rxn01637_c0: N2-Acetyl-L-ornithine:2-oxoglutarate aminotransferase | 2-Oxoglutarate + N-Acetylornithine <-> 2-Acetamido-5-oxopentanoate + L-Glutamate | cytosol | 2.6.1.11 | MCL1802315.1 | -
rxn00179_c0: ATP:L-glutamate 5-phosphotransferase | L-Glutamate + ATP -> L-Glutamyl 5-phosphate + ADP | cytosol | 2.7.2.11 | MCL1804191.1 | -
rxn02373_c0: L-glutamate-5-semialdehyde:NADP+ 5-oxidoreductase (phosphorylating) | NADPH + H+ + L-Glutamyl 5-phosphate -> L-Glutamate5-semialdehyde + NADP + Phosphate | cytosol | 1.2.1.41 | MCL1804190.1 | -
rxn02374_c0: L-glutamate 5-semialdehyde dehydratase (spontaneous) | L-Glutamate5-semialdehyde -> H2O + H+ + 1-Pyrroline-5-carboxylate | cytosol | - | - | -
rxn00931_c0: L-Proline:NADP+ 5-oxidoreductase | NADP + L-Proline <-> 1-Pyrroline-5-carboxylate + NADPH + 2 H+ | cytosol | 1.5.1.2 | MCL1802580.1 | -
rxn00929_c0: L-Proline:NAD+ 5-oxidoreductase | NAD + L-Proline <-> NADH + 2 H+ + 1-Pyrroline-5-carboxylate | cytosol | 1.5.1.2 | MCL1802580.1 | -
rxn00192_c0: Acetyl-CoA:L-glutamate N-acetyltransferase | Acetyl-CoA + L-Glutamate -> N-Acetyl-L-glutamate + CoA + H+ | cytosol | 2.3.1.1 | MCL1802313.1 or MCL1803844.1 or MCL1804226.1 | -
rxn01636_c0: N2-Acetyl-L-ornithine:L-glutamate N-acetyltransferase | N-Acetylornithine + L-Glutamate <-> Ornithine + N-Acetyl-L-glutamate | cytosol | 2.3.1.35 | MCL1802313.1 | -
rxn01019_c0: Carbamoyl-phosphate:L-ornithine carbamoyltransferase | Ornithine + Carbamoylphosphate -> Phosphate + H+ + Citrulline | cytosol | 2.1.3.3 | MCL1802801.1 | -
rxn01917_c0: ATP:N-acetyl-L-glutamate 5-phosphotransferase | ATP + N-Acetyl-L-glutamate <-> n-acetylglutamyl-phosphate + ADP | cytosol | 2.7.2.8 | MCL1802314.1 | -
rxn02465_c0: N-acetyl-L-glutamate-5-semialdehyde:NADP+ 5-oxidoreductase (phosphrylating) | NADPH + H+ + n-acetylglutamyl-phosphate -> NADP + Phosphate + 2-Acetamido-5-oxopentanoate | cytosol | 1.2.1.38 | MCL1802312.1 | -

Genes: MCL1804191.1, MCL1802313.1, MCL1803844.1, MCL1804226.1, MCL1802315.1, MCL1802314.1, MCL1802580.1, MCL1804190.1, MCL1802312.1, MCL1802801.1